1 2 Propanediol Catabolism in an organism or community that the file does not name
Subsystem of SRR9220176.asm1 (Gibbons-Lab/2021_microbiome_course_data), a genome-scale metabolic model of an organism or community that the file does not name. It holds 3 reactions and 4 genes.
The model file names no subsystems; reactions are grouped by the subsystem or pathway that their identifiers have in BiGG, VMH, KEGG or MetaCyc, so a group may be only a fragment of its pathway.

1. R Propane 1 2 diol dehydratase
   (R)-Propane-1,2-diol -> H2O + Propanal  (cytosol)

2. Alcohol dehydrogenase Propanal, EC 1.1.1.1, 1.1.1.2, 1.1.1.202, 1.1.1.21, 1.1.1.51
   H+ + NADH + Propanal <-> NAD+ + 1-Propanol  (cytosol)
   Genes: k141_102_18 or k141_13_22 or k141_170_3

3. Methylmalonate-semialdehyde dehydrogenase (propanol), EC 1.2.1.87
   CoA + NAD+ + Propanal -> H+ + NADH + Propanoyl-CoA  (cytosol)
   Genes: k141_170_14